O-glycan degradation in Bacillus cereus m1550
Subsystem of AGORA2 Bacillus cereus m1550, a genome-scale metabolic model of Bacillus cereus m1550, version 2.01. It holds 5 reactions and 2 genes.

reaction | equation | compartment | EC | gene rule | PMID
GD1b synthase | CMP-N-acetyl-beta-neuraminate(2-) + ganglioside GM1 ⇌ CMP + GD1b + H+ | cytosol | - | BCERE0011_RS20025 | -
GD2 synthase | N-Acetyl-D-galactosaminyl-1,4-beta-N-acetylneuraminyl-2,3-alpha-D- galactosyl-1,4-beta-D-glucosylceramide + CMP-N-acetyl-beta-neuraminate(2-) ⇌ CMP + GD2 + H+ | cytosol | - | BCERE0011_RS20025 | -
GQ1 synthase | CMP-N-acetyl-beta-neuraminate(2-) + GT1a ⇌ CMP + GQ1 + H+ | cytosol | - | BCERE0011_RS20025 | -
GT1b synthase | CMP-N-acetyl-beta-neuraminate(2-) + N-acetylneuraminosyl-D-galactosyl-N-acetyl-D-galactosaminyl-(N-acetylneuraminosyl)-D-galactosyl-D-glucosylceramide dianion ⇌ CMP + GT1b + H+ | cytosol | - | BCERE0011_RS20025 | -
Sialidase, Cytosol (Neu2) | GT1b + H2O → N-acetylneuraminate + GD1b | cytosol | - | BCERE0011_RS17880 | -

Genes: BCERE0011_RS20025, BCERE0011_RS17880